One subsystem of ModelinRefCondition_aicar_c (bgoli/cbmpy-dev), a genome-scale metabolic model of an organism or community that the file does not name: 6 reactions.
The model file names no subsystems; reactions are grouped by the subsystem or pathway that their identifiers have in BiGG, VMH, KEGG or MetaCyc, so a group may be only a fragment of its pathway.

reaction | equation | compartment | EC | gene rule | PMID
Glutamate Decarboxylase | H+ + L-Glutamate => CO2 + 4-Aminobutanoate | cytosol | 4.1.1.15 | - | -
glutamate dehydrogenase (NADP) | H2O + NADP+ + L-Glutamate <=> H+ + NADPH + 2-Oxoglutarate + Ammonium | cytosol | 1.4.1.13, 1.4.1.3, 1.4.1.4 | - | -
glutamate synthase (NADH2) | H+ + NADH + 2-Oxoglutarate + L-Glutamine => NAD+ + 2 L-Glutamate | cytosol | 1.4.1.14 | - | -
glutamine synthetase | ATP + L-Glutamate + Ammonium => ADP + H+ + Phosphate + L-Glutamine | cytosol | 6.3.1.2 | - | -
glutaminase | H2O + L-Glutamine => L-Glutamate + Ammonium | cytosol | 1.4.1.13, 1.4.7.1, 3.5.1.2 | - | -
glutamyl-tRNA(Gln) amidotransferase | ATP + H2O + L-Glutamine + L-Glutamyl-tRNA(Gln) => ADP + H+ + Phosphate + L-Glutamate + L-Glutaminyl-tRNA(Gln) | cytosol | 6.3.5.7 | - | -

Subsystem: Glutamate metabolism